One subsystem of GCF_015550705.1 (pascalaldo/bigg_models_data), a genome-scale metabolic model of an organism or community that the file does not name: 7 reactions and 6 genes.
The model file names no subsystems; reactions are grouped by the subsystem or pathway that their identifiers have in BiGG, VMH, KEGG or MetaCyc, so a group may be only a fragment of its pathway.

1. Fumarase, EC 4.2.1.2
   Fumarate + H2O ⇌ L-Malate  (cytosol)
   Genes: CLOINNGCF_015550705_00835

2. Malate dehydrogenase, EC 1.1.1.299, 1.1.1.37
   L-Malate + NAD+ ⇌ H+ + NADH + Oxaloacetate  (cytosol)
   Genes: CLOINNGCF_015550705_06160

3. Citrate synthase, EC 2.3.3.1, 2.3.3.16, 2.3.3.3
   Acetyl-CoA + H2O + Oxaloacetate → Citrate + CoA + H+  (cytosol)
   Genes: CLOINNGCF_015550705_20940 or CLOINNGCF_015550705_21565

4. Aconitate hydratase, EC 4.2.1.3
   Citrate ⇌ Isocitrate  (cytosol)
   Genes: CLOINNGCF_015550705_20945

5. Aconitase (half-reaction B, Isocitrate hydro-lyase), EC 4.2.1.3
   Cis-Aconitate + H2O ⇌ Isocitrate  (cytosol)
   Genes: CLOINNGCF_015550705_20945

6. Isocitrate dehydrogenase (NADP), EC 1.1.1.42
   Isocitrate + NADP+ ⇌ 2-Oxoglutarate + CO2 + NADPH  (cytosol)
   Genes: CLOINNGCF_015550705_20935

7. Aconitase (half-reaction A, Citrate hydro-lyase), EC 4.2.1.3
   Citrate ⇌ Cis-Aconitate + H2O  (cytosol)
   Genes: CLOINNGCF_015550705_20945

Subsystem: Citric Acid Cycle